Organism: Saccharomyces cerevisiae
Category: Metabolite Pathway / Metabolic

Description
The biosynthesis of cardiolipin (CL) begins in the endoplasmic reticulum. Glycerone phosphate interacts with an NADPH resulting in the release of NADP and glycerol 3-phosphate. Glycerol 3-phosphate reacts with glycerol-3-phosphate O-acyltransferase resulting in the release of 1-acyl-sn-glycerol 3-phosphate (lysophosphatidic acid or LysoPA). The resulting compound reacts with an acyl-CoA via lysophosphatidate acyltransferase, resulting in the release of a phosphatidic acid (PA or 1,2-diacyl-sn-glycerol 3-phosphate). Phosphatidic acid is transported to the mitochondrial outer membrane. Once in, it gets transported into the mitochondrial inner membrane. The phosphatidic acid reacts with cytidine triphosphate through a phosphatidate cytidyltransferase resulting in the release of a CDP-diacylglycerol (CDP-DG). The resulting compound reacts with a glycerol 3-phosphate through a CDP-diacylglycerol-glycerol-3-phosphate 3-phosphatidyltransferase resulting in the release of cytidine monophosphate and phosphatidylglycerophosphate (PGP). PGP reacts with phosphatidylglycerophosphatase GEP4 resulting in the release of phosphatidylglycerol (PG). PG reacts with a CDP-DG through a cardiolipin synthase resulting in the release of CL and cytidine monophosphate. Cardiolipin remodelling begins with the removal of an acyl chain to form 1-monolysocardiolipin (1-MLCL) via the lipase Cld1p. This is followed by the enzyme Taz1p transferring an acyl chain from a phospholipid (e.g. phosphatidylcholine) to reform cardiolipin.

Proteins
Glycerol-3-phosphate O-acyltransferase 2 (GPT2, P36148); Glycerol-3-phosphate O-acyltransferase 1 (SCT1, P32784); acyl-CoA:lyso-phospholipid acyltransferase (ALE1, Q08548); Probable 1-acyl-sn-glycerol-3-phosphate acyltransferase (SLC1, P33333); Lipase 4 (TGL4, P36165); Lysophosphatidic acid:oleoyl-CoA acyltransferase 1 (LOA1, Q06508); Lipase 5 (TGL5, Q12043); CDP-diacylglycerol--glycerol-3-phosphate 3-phosphatidyltransferase (PGS1, P25578); Phosphatidate cytidylyltransferase, mitochondrial (TAM41, P53230); Phosphatidylglycerophosphatase GEP4, mitochondrial (GEP4, P38812); Protein UPS1, mitochondrial (UPS1, Q05776); Mitochondrial distribution and morphology protein 34 (MDM34, P53083); Phosphatidate cytidylyltransferase (CDS1, P38221); Mitochondrial distribution and morphology protein 35 (MDM35, O60200); Maintenance of mitochondrial morphology protein 1 (MMM1, P41800); Mitochondrial distribution and morphology protein 10 (MDM10, P18409); Mitochondrial distribution and morphology protein 12 (MDM12, Q92328); Cardiolipin synthase (CMP-forming) (CRD1, Q07560); lipase Cldp1 (CENPK1137D_3078, N1P9W4); transacylase Taz1p (CENPK1137D_1833, N1NWI7)

Metabolites
(2E)-Hexadecenoyl-CoA; 1-MLCL(0:0/16:0/16:0/16:0); 1-palmitoylglycerol 3-phosphate; 2-MLCL(16:0/16:0/16:0/0:0); CDP-DG(10:0/15:1(9Z)); CDP-DG(16:0/16:0); CL(10:0/15:1(9Z)/22:1(11Z)/25:1(9Z)); Coenzyme A; Cytidine monophosphate; Cytidine triphosphate; Glycerol 3-phosphate; Glycerone phosphate; Hydrogen Ion; NADP; NADPH; PA(10:0/15:1(9Z)); PG(16:0/16:0); PGP(16:0/16:0); Palmityl-CoA; Phosphate; Pyrophosphate; Water

Steps
1. Hydrogen Ion + Glycerone phosphate + NADPH => NADP + Glycerol 3-phosphate
2. (2E)-Hexadecenoyl-CoA + Glycerol 3-phosphate => Coenzyme A + 1-palmitoylglycerol 3-phosphate; catalysed by Glycerol-3-phosphate O-acyltransferase (GPT2, SCT1)
3. Palmityl-CoA + 1-palmitoylglycerol 3-phosphate => Coenzyme A + PA(10:0/15:1(9Z)); catalysed by oleoyl-CoA: lysophosphatidate acyltransferase (LOA1, ALE1, TGL4, SLC1, TGL5)
4. Transport: PA(10:0/15:1(9Z)) [Endoplasmic Reticulum] => PA(10:0/15:1(9Z)) [Mitochondrial Outer Membrane]; transporter: ERMES COMPLEX (MMM1, MDM12, MDM10, MDM34)
5. Transport: PA(10:0/15:1(9Z)) [Mitochondrial Outer Membrane] => PA(10:0/15:1(9Z)) [Inner Membrane]; transporter: Ups1/Mdm35p heterodimer (UPS1, MDM35)
6. Cytidine triphosphate + PA(10:0/15:1(9Z)) + Hydrogen Ion => Pyrophosphate + CDP-DG(10:0/15:1(9Z)); catalysed by Phosphatidate cytidylyltransferase (CDS1, TAM41); EC 2.7.7.41
7. Glycerol 3-phosphate + CDP-DG(10:0/15:1(9Z)) => Cytidine monophosphate + PGP(16:0/16:0) + Hydrogen Ion; catalysed by CDP-diacylglycerol--glycerol-3-phosphate 3-phosphatidyltransferase (PGS1); EC 2.7.8.5
8. Water + PGP(16:0/16:0) => PG(16:0/16:0) + Phosphate; catalysed by Phosphatidylglycerophosphatase GEP4, mitochondrial (GEP4); EC 3.1.3.27
9. PG(16:0/16:0) + CDP-DG(16:0/16:0) => Cytidine monophosphate + Hydrogen Ion + CL(10:0/15:1(9Z)/22:1(11Z)/25:1(9Z)); catalysed by Cardiolipin synthase (CMP-forming) (CRD1); EC 2.7.8.41
10. CL(10:0/15:1(9Z)/22:1(11Z)/25:1(9Z)) => CL(10:0/15:1(9Z)/22:1(11Z)/25:1(9Z)) (the change is not specified)
11. CL(10:0/15:1(9Z)/22:1(11Z)/25:1(9Z)) => 1-MLCL(0:0/16:0/16:0/16:0); catalysed by lipase Cldp1 (CENPK1137D_3078)
12. 1-MLCL(0:0/16:0/16:0/16:0) => 2-MLCL(16:0/16:0/16:0/0:0)
13. 2-MLCL(16:0/16:0/16:0/0:0) => 2-MLCL(16:0/16:0/16:0/0:0) (the change is not specified)
14. 2-MLCL(16:0/16:0/16:0/0:0) => CL(10:0/15:1(9Z)/22:1(11Z)/25:1(9Z)); catalysed by transacylase Taz1p (CENPK1137D_1833)

References
PMID 8196651, PMID 7961476, PMID 15210723, PMID 7476212, PMID 8789261, PMID 9169874, PMID 11544256, PMID 8196765, PMID 24374639, PMID 7608137, PMID 1332308, PMID 8972579, PMID 8203164

Pathway: Cardiolipin Biosynthesis CL(10:0/15:1(9Z)/22:1(11Z)/25:1(9Z)) (SMP0004353, PW005151)